A KEGG organism pathway
Organism: Mycoplasmoides gallisepticum WI01_2001.043-13-2P (Prokaryotes > Bacteria > Mycoplasmatota > Mycoplasmoides)
Projected from a reference pathway through KEGG orthologs, so not all of it need apply to this organism.

## Reaction sequence 1
1. Pyruvate + Thiamin diphosphate => 2-(alpha-Hydroxyethyl)thiamine diphosphate. Pyruvate + Thiamin diphosphate <=> 2-(alpha-Hydroxyethyl)thiamine diphosphate + CO2 (R00014, EC 1.2.4.1). Catalysed by pyruvate dehydrogenase E1 component subunit alpha: acoA (HFMG01WIA_3543); pyruvate dehydrogenase E1 component subunit beta: acoB (HFMG01WIA_3537).
2. 2-(alpha-Hydroxyethyl)thiamine diphosphate + Enzyme N6-(lipoyl)lysine <=> [Dihydrolipoyllysine-residue acetyltransferase] S-acetyldihydrolipoyllysine + Thiamin diphosphate (R03270, EC 1.2.4.1). Catalysed by pyruvate dehydrogenase E1 component subunit alpha: acoA; pyruvate dehydrogenase E1 component subunit beta: acoB.
3. [Dihydrolipoyllysine-residue acetyltransferase] S-acetyldihydrolipoyllysine <=> Acetyl-CoA + Enzyme N6-(dihydrolipoyl)lysine. Acetyl-CoA + Enzyme N6-(dihydrolipoyl)lysine <=> CoA + [Dihydrolipoyllysine-residue acetyltransferase] S-acetyldihydrolipoyllysine (R02569, EC 2.3.1.12). Catalysed by pyruvate dehydrogenase E2 component (dihydrolipoyllysine-residue acetyltransferase): aceF (HFMG01WIA_3531).
* Alternative to steps 1-3: Pyruvate => Acetyl-CoA. Pyruvate + CoA + NAD+ <=> Acetyl-CoA + CO2 + NADH + H+ (R00209, EC 1.2.1.104). Catalysed by pyruvate dehydrogenase E1 component subunit alpha: acoA; pyruvate dehydrogenase E1 component subunit beta: acoB; dihydrolipoyl dehydrogenase: lpd (HFMG01WIA_3527); pyruvate dehydrogenase E2 component (dihydrolipoyllysine-residue acetyltransferase): aceF.
4. Enzyme N6-(dihydrolipoyl)lysine <=> Enzyme N6-(lipoyl)lysine. Enzyme N6-(dihydrolipoyl)lysine + NAD+ <=> Enzyme N6-(lipoyl)lysine + NADH + H+ (R07618, EC 1.8.1.4). Catalysed by dihydrolipoyl dehydrogenase: lpd.

The pathway described above: Citrate cycle (TCA cycle) - Mycoplasmoides gallisepticum WI01_2001.043-13-2P
KEGG pathway mgw00020
Class: Metabolism > Carbohydrate metabolism

The citrate cycle (TCA cycle, Krebs cycle) is an important aerobic pathway for the final steps of the oxidation of carbohydrates and fatty acids. The cycle starts with acetyl-CoA, the activated form of acetate, derived from glycolysis and pyruvate oxidation for carbohydrates and from beta oxidation of fatty acids. The two-carbon acetyl group in acetyl-CoA is transferred to the four-carbon compound of oxaloacetate to form the six-carbon compound of citrate. In a series of reactions two carbons in citrate are oxidized to CO2 and the reaction pathway supplies NADH for use in the oxidative phosphorylation and other metabolic processes. The pathway also supplies important precursor metabolites including 2-oxoglutarate. At the end of the cycle the remaining four-carbon part is transformed back to oxaloacetate. According to the genome sequence data, many organisms seem to lack genes for the full cycle, but contain genes for specific segments.

## Modules complete in this genome
* Pyruvate oxidation, pyruvate => acetyl-CoA (M00307)
